UMP biosynthesis I in an organism or community that the file does not name
Subsystem of filtered-Reactions.tbl (DriesClose/Validation-PaRMMoSaHN), a genome-scale metabolic model of an organism or community that the file does not name. It holds 5 reactions and 4 genes.

reaction | equation | compartment | EC | gene rule | PMID
hydrogen-carbonate:L-glutamine amido-ligase (ADP-forming, carbamate-phosphorylating) | H2O + 2 ATP + L-Glutamine + H2CO3 -> Phosphate + 2 H+ + 2 ADP + L-Glutamate + Carbamoylphosphate | cytosol | 6.3.5.5, 2.7.2.9 | HFBJIN_00190 and HFBJIN_00195 | -
Carbamoyl-phosphate:L-aspartate carbamoyltransferase | Carbamoylphosphate + L-Aspartate <-> Phosphate + H+ + N-Carbamoyl-L-aspartate | cytosol | 2.1.3.2 | HFBJIN_05440 | -
(S)-Dihydroorotate amidohydrolase | H2O + S-Dihydroorotate <-> H+ + N-Carbamoyl-L-aspartate | cytosol | 3.5.2.3 | HFBJIN_05450 | -
rxn07456 | NH3 + 2 ATP + H2CO3 -> Phosphate + 2 H+ + 2 ADP + Carbamoylphosphate | cytosol | 6.3.5.5, 2.7.2.9 | HFBJIN_00190 and HFBJIN_00195 | -
(S)-dihydroorotate:quinone oxidoreductase | S-Dihydroorotate + Ubiquinone-8 -> Orotate + Ubiquinol-8 | cytosol | 1.3.98.1, 1.3.3.1 | - | -